Amino acid metabolism: Lysine biosynthesis in Moorella thermoacetica ATCC 39073
Subsystem of No description (dengxiao01/model_contorl), a genome-scale metabolic model of Moorella thermoacetica ATCC 39073. It holds 3 reactions and 3 genes.
The model file names no subsystems; reactions are grouped by the subsystem or pathway that their identifiers have in BiGG, VMH, KEGG or MetaCyc, so a group may be only a fragment of its pathway.

reaction | equation | compartment | EC | gene rule | PMID
mnxr113514 | (2S,4S)-4-hydroxy-2,3,4,5-tetrahydrodipicolinate + H(+) + H2O <=> pyruvate + L-aspartate 4-semialdehyde | generic compartment 1 | 4.3.3.7 | dapA;Moth_1068 | -
mnxr148597 | (2S,4S)-4-hydroxy-2,3,4,5-tetrahydrodipicolinate + H(+) + NADPH <=> (S)-2,3,4,5-tetrahydrodipicolinate + NADP(+) + H2O | generic compartment 1 | 1.17.1.8 | dapB;Moth_1063 | -
mnxr97144 | H(+) + (S)-2,3,4,5-tetrahydrodipicolinate + L-glutamate + H2O <=> 2-oxoglutarate + (2S,6S)-2,6-diaminoheptanedioate | generic compartment 1 | 2.6.1.83 | dapL;Moth_0889 | -

Genes: dapA;Moth_1068, dapB;Moth_1063, dapL;Moth_0889